Pentose and glucuronate interconversions in Aliivibrio salmonicida
Subsystem of Aliivibrio_salmonicida_A_A32_bc76_testmultiplegenomes (TheMEMOLab/SalmonMicrobialGenomeAtlas_SMGA), a genome-scale metabolic model of Aliivibrio salmonicida. It holds 7 reactions and 6 genes.
The model file names no subsystems; reactions are grouped by the subsystem or pathway that their identifiers have in BiGG, VMH, KEGG or MetaCyc, so a group may be only a fragment of its pathway.

1. UTP alpha D glucose 1 phosphate uridylyltransferase, EC 2.7.7.9
   UTP + D-Glucose 1-phosphate → Diphosphate + UDPglucose  (cytosol)
   Genes: Aliivibrio_salmonicida_A_A32_bc76__testmultiplegenomes.RAST.CDS.323

2. UDP glucose NAD plus 6 oxidoreductase, EC 1.1.1.22
   H2O + 2 NAD+ + UDPglucose ⇌ 3 H+ + 2 NADH + UDP-D-glucuronate  (cytosol)
   Genes: Aliivibrio_salmonicida_A_A32_bc76__testmultiplegenomes.RAST.CDS.164 or Aliivibrio_salmonicida_A_A32_bc76__testmultiplegenomes.RAST.CDS.166

3. D glucuronate aldose ketose isomerase, EC 5.3.1.12
   D-Glucuronate ⇌ D-Fructuronate  (cytosol)
   Genes: Aliivibrio_salmonicida_A_A32_bc76__testmultiplegenomes.RAST.CDS.3261

4. D Mannonate NAD plus 5 oxidoreductase, EC 1.1.1.57
   NAD+ + D-Mannonate ⇌ H+ + NADH + D-Fructuronate  (cytosol)
   Genes: Aliivibrio_salmonicida_A_A32_bc76__testmultiplegenomes.RAST.CDS.4073

5. D Galacturonate aldose ketose isomerase, EC 5.3.1.12
   D-Galacturonate ⇌ D-Tagaturonate  (cytosol)
   Genes: Aliivibrio_salmonicida_A_A32_bc76__testmultiplegenomes.RAST.CDS.3261

6. D Galacturonate aldose ketose isomerase, EC 5.3.1.12
   D-Galacturonate ⇌ D-Tagaturonate  (cytosol)
   Genes: Aliivibrio_salmonicida_A_A32_bc76__testmultiplegenomes.RAST.CDS.3261

7. D mannonate hydro lyase, EC 4.2.1.8
   D-Mannonate → H2O + 2-Dehydro-3-deoxy-D-gluconate  (cytosol)
   Genes: Aliivibrio_salmonicida_A_A32_bc76__testmultiplegenomes.RAST.CDS.4071